# Phenylalanine metabolism - Psychrobacillus sp. L4
KEGG pathway psyu00360
Organism: Psychrobacillus sp. L4
Genes are placed on KEGG's reference pathway by orthology. The organism may not use every step.
Only part of this genome's gene assignments is listed here.
Class: Metabolism > Amino acid metabolism

Reactions:
* Phenylpyruvate <=> L-Phenylalanine. L-Phenylalanine + 2-Oxoglutarate <=> Phenylpyruvate + L-Glutamate (R00694, EC 2.6.1.9). Catalysed by histidinol-phosphate aminotransferase: hisC (ACEPXG_07545).
